EMBL GEMs Campylobacter hominis ATCC BAA 381: Transport
Organism: Campylobacter hominis ATCC BAA 381
40 reactions and 28 genes.
The model file names no subsystems; reactions are grouped by the subsystem or pathway that their identifiers have in BiGG, VMH, KEGG or MetaCyc, so a group may be only a fragment of its pathway.

1. 2 Phosphoglycolate transport inout via proton symport (2PGLYCt6)
   H+ [extracellular space] + 2-Phosphoglycolate [extracellular space] ⇌ 2-Phosphoglycolate [cytosol] + H+ [cytosol]

2. L asparagine reversible transport via proton symport (ASNt2r)
   L-Asparagine [extracellular space] + H+ [extracellular space] ⇌ L-Asparagine [cytosol] + H+ [cytosol]
   Genes: WP_012109392.1

3. L aspartate reversible transport via proton symport (ASPt2r)
   L-Aspartate [extracellular space] + H+ [extracellular space] ⇌ L-Aspartate [cytosol] + H+ [cytosol]
   Genes: WP_012109093.1 or WP_012109392.1

4. Cadmium transport out via ABC system (CD2abc1), EC 3.6.3.46
   ATP [cytosol] + Cadmium [cytosol] + H2O [cytosol] → ADP [cytosol] + H+ [cytosol] + Phosphate [cytosol] + Cadmium [extracellular space]
   Genes: WP_012108237.1 or WP_041570532.1

5. Cys Gly transport in via symport (CYSGLYt2ir)
   Cys-Gly [extracellular space] + H+ [extracellular space] → Cys-Gly [cytosol] + H+ [cytosol]

6. Dodecanoate transport via proton symport (DDCAt2pp)
   Dodecanoate (n-C12:0) [periplasm] + H+ [periplasm] → Dodecanoate (n-C12:0) [cytosol] + H+ [cytosol]

7. Iron (II) transport via ABC system (FE2abc)
   ATP [cytosol] + H2O [cytosol] + Fe2+ [extracellular space] → ADP [cytosol] + Fe2+ [cytosol] + H+ [cytosol] + Phosphate [cytosol]
   Genes: WP_012108322.1

8. Folate transport via proton simport (FOLt)
   H+ [extracellular space] + Folate [extracellular space] ⇌ H+ [cytosol] + Folate [cytosol]

9. L-glutamate transport via ABC system (GLUabc), EC 3.6.3.21
   ATP [cytosol] + H2O [cytosol] + L-Glutamate [extracellular space] → ADP [cytosol] + L-Glutamate [cytosol] + H+ [cytosol] + Phosphate [cytosol]
   Genes: WP_012108311.1 and WP_012108312.1

10. L glutamate transport via proton symport  reversible (GLUt2r)
   L-Glutamate [extracellular space] + H+ [extracellular space] ⇌ L-Glutamate [cytosol] + H+ [cytosol]
   Genes: WP_012109093.1

11. Na+/glutamate symport (GLUt4)
   L-Glutamate [extracellular space] + Sodium [extracellular space] → L-Glutamate [cytosol] + Sodium [cytosol]
   Genes: WP_012109093.1

12. Hexadecanoate transport via proton symport (HDCAt2pp)
   H+ [periplasm] + Hexadecanoate (n-C16:0) [periplasm] → H+ [cytosol] + Hexadecanoate (n-C16:0) [cytosol]
   Genes: WP_012108133.1

13. Ydroxyphenylacetate transport in via proton symporter (HPACt2r)
   H+ [extracellular space] + 4-Hydroxyphenylacetate [extracellular space] ⇌ H+ [cytosol] + 4-Hydroxyphenylacetate [cytosol]

14. L isoleucine reversible transport via proton symport (ILEt2r)
   H+ [extracellular space] + L-Isoleucine [extracellular space] ⇌ H+ [cytosol] + L-Isoleucine [cytosol]
   Genes: WP_012109037.1

15. L leucine reversible transport via proton symport (LEUt2r)
   H+ [extracellular space] + L-Leucine [extracellular space] ⇌ H+ [cytosol] + L-Leucine [cytosol]
   Genes: WP_012109037.1

16. L malate reversible transport via proton symport (MALt2r)
   H+ [extracellular space] + L-Malate [extracellular space] ⇌ H+ [cytosol] + L-Malate [cytosol]
   Genes: WP_012109392.1

17. L-methionine transport via ABC system (METabc)
   ATP [cytosol] + H2O [cytosol] + L-Methionine [extracellular space] → ADP [cytosol] + H+ [cytosol] + L-Methionine [cytosol] + Phosphate [cytosol]
   Genes: WP_012108925.1 and WP_012109086.1 and WP_012109087.1

18. L methionine R oxide transport via ABC system (METSRabc)
   ATP [cytosol] + H2O [cytosol] + L methionine R oxide [extracellular space] → ADP [cytosol] + H+ [cytosol] + Phosphate [cytosol] + L methionine R oxide [cytosol]
   Genes: WP_012108925.1 and WP_012109086.1 and WP_012109087.1

19. Magnesium transport in/out via permease (no H+) (MGt5)
   Magnesium [extracellular space] → Magnesium [cytosol]
   Genes: WP_012109454.1 or WP_041570430.1

20. Molybdate transport via ABC system (MOBDabc), EC 3.6.3.29
   ATP [cytosol] + H2O [cytosol] + Molybdate [extracellular space] → ADP [cytosol] + H+ [cytosol] + Molybdate [cytosol] + Phosphate [cytosol]
   Genes: WP_012108197.1 and WP_012108199.1 and WP_012108201.1 and WP_083755239.1

21. Sodium proton antiporter (H:NA is 2) (NAt3_2)
   Sodium [cytosol] + 2 H+ [extracellular space] → 2 H+ [cytosol] + Sodium [extracellular space]
   Genes: WP_011991497.1 or WP_012109576.1

22. Nickel transport via ABC system (NIabc), EC 3.6.3.24
   ATP [cytosol] + H2O [cytosol] + Nickel [extracellular space] → ADP [cytosol] + H+ [cytosol] + Nickel [cytosol] + Phosphate [cytosol]

23. Nitrate transport in via proton symport (NO3t2)
   H+ [extracellular space] + Nitrate [extracellular space] → H+ [cytosol] + Nitrate [cytosol]

24. Octadecanoate transport via proton symport (OCDCAt2pp)
   H+ [periplasm] + Octadecanoate (n-C18:0) [periplasm] → H+ [cytosol] + Octadecanoate (n-C18:0) [cytosol]

25. Octadecenoate transport via proton symport (OCDCEAt2pp)
   H+ [periplasm] + Octadecenoate (n-C18:1) [periplasm] → H+ [cytosol] + Octadecenoate (n-C18:1) [cytosol]

26. Pdima translocase (PDIMAT)
   Phthiocerol dimycocerosate A (Mtb) [cytosol] → Phthiocerol dimycocerosate A (Mtb) [extracellular space]

27. L phenylalanine reversible transport via proton symport (PHEt2r)
   H+ [extracellular space] + L-Phenylalanine [extracellular space] ⇌ H+ [cytosol] + L-Phenylalanine [cytosol]

28. Phosphate transport via ABC system (PIabc), EC 3.6.3.27
   ATP [cytosol] + H2O [cytosol] + Phosphate [extracellular space] → ADP [cytosol] + H+ [cytosol] + 2 Phosphate [cytosol]
   Genes: WP_012108287.1 or (WP_012108287.1 and WP_012108288.1 and WP_012108289.1 and WP_012108290.1)

29. Phosphate transport in/out via three Na+ symporter (PIt7)
   3 Sodium [extracellular space] + Phosphate [extracellular space] → 3 Sodium [cytosol] + Phosphate [cytosol]
   Genes: WP_012108961.1

30. L serine reversible transport via proton symport (SERt2r)
   H+ [extracellular space] + L-Serine [extracellular space] ⇌ H+ [cytosol] + L-Serine [cytosol]
   Genes: WP_012108735.1

31. Sulfur diffusion (St)
   Sulfur [extracellular space] ⇌ Sulfur [cytosol]
   Genes: none (spontaneous)

32. Sulfate transport via ABC system (SULabc), EC 3.6.3.25
   ATP [cytosol] + H2O [cytosol] + Sulfate [extracellular space] → ADP [cytosol] + H+ [cytosol] + Phosphate [cytosol] + Sulfate [cytosol]
   Genes: WP_012108197.1 and WP_012108199.1 and WP_012108201.1 and WP_083755239.1

33. Thymidine transport in via proton symport (THMDt2)
   H+ [extracellular space] + Thymidine [extracellular space] → H+ [cytosol] + Thymidine [cytosol]

34. Thiosulfate transport via ABC system (TSULabc), EC 3.6.3.25
   ATP [cytosol] + H2O [cytosol] + Thiosulfate [extracellular space] → ADP [cytosol] + H+ [cytosol] + Phosphate [cytosol] + Thiosulfate [cytosol]
   Genes: WP_012108197.1 and WP_012108199.1 and WP_012108201.1 and WP_083755239.1

35. Tetradecanoate transport via proton symport (TTDCAt2pp)
   H+ [periplasm] + Tetradecanoate (n-C14:0) [periplasm] → H+ [cytosol] + Tetradecanoate (n-C14:0) [cytosol]

36. L valine reversible transport via proton symport (VALt2r)
   H+ [extracellular space] + L-Valine [extracellular space] ⇌ H+ [cytosol] + L-Valine [cytosol]
   Genes: WP_012109037.1

37. Cobalt transport via ABC system (COabc)
   ATP [cytosol] + H2O [cytosol] + Co2+ [extracellular space] → ADP [cytosol] + Co2+ [cytosol] + H+ [cytosol] + Phosphate [cytosol]

38. Cobalt (Co+2) transport via diffusion (extracellular to cytoplasm) (COBALTt5)
   Co2+ [cytosol] ⇌ Co2+ [extracellular space]

39. Copper transport via ABC system (Cuabc), EC 3.6.3.4
   ATP [cytosol] + H2O [cytosol] + Cu2+ [extracellular space] → ADP [cytosol] + Cu2+ [cytosol] + H+ [cytosol] + Phosphate [cytosol]

40. Copper export via ATPase (Cut1), EC 3.6.3.4
   ATP [cytosol] + Cu2+ [cytosol] + H2O [cytosol] → ADP [cytosol] + H+ [cytosol] + Phosphate [cytosol] + Cu2+ [extracellular space]
   Genes: WP_012108971.1 or WP_041570515.1

Genes: WP_012109392.1, WP_012109093.1, WP_012108237.1, WP_041570532.1, WP_012108971.1, WP_041570515.1, WP_012108322.1, WP_012108311.1, WP_012108312.1, WP_012108133.1, WP_012109037.1, WP_012108925.1, WP_012109086.1, WP_012109087.1, WP_012109454.1, WP_041570430.1, WP_012108197.1, WP_012108199.1, WP_012108201.1, WP_083755239.1, WP_011991497.1, WP_012109576.1, WP_012108287.1, WP_012108288.1, WP_012108289.1, WP_012108290.1, WP_012108961.1, WP_012108735.1